1328.24 (emmamglass/PATHGENN): Phenylalanine metabolism
Organism: Streptococcus anginosus
12 reactions and 12 genes.
The model file names no subsystems; reactions are grouped by the subsystem or pathway that their identifiers have in BiGG, VMH, KEGG or MetaCyc, so a group may be only a fragment of its pathway.
Gene identifiers with a prefix, such as tje:TJEJU_2939, appear to be sequence matches in KEGG and can belong to other species.

reaction | equation | compartment | EC | gene rule | PMID
trans-Cinnamate,NADH:oxygen oxidoreductase (2,3-hydroxylating) | O2 + (E)-Cinnamate + NADH + H+ => cis-3-(3-Carboxyethenyl)-3,5-cyclohexadiene-1,2-diol + NAD | cytosol | 1.14.12.19 | tje:TJEJU_2939 | -
3-phenylpropanoate,NADH:oxygen oxidoreductase (2,3-hydroxylating) | Phenylpropanoate + NADH + O2 + H+ => cis-3-(3-carboxyethyl)-3,5-cyclohexadiene-1,2-diol + NAD | cytosol | 1.14.12.19 | tje:TJEJU_2939 | -
Acetaldehyde Dehydrogenase (Acetylating) | Acetaldehyde + NAD + CoA <=> NADH + Acetyl-CoA + H+ | cytosol | 1.2.1.10 | sans:DK43_09700 | -
2-phenylacetamide amidohydrolase | 2-Phenylacetamide + H2O + H+ <=> PACT + NH3 | cytosol | 3.5.1.4 | vei:Veis_0353 or fbt:D770_25305 or lagg:B0E33_10030 | -
Phenylacetate-Coa Ligase | ATP + CoA + PACT => Phenylacetyl-CoA + PPi + AMP + 2 H+ | cytosol | 6.2.1.30 | dwd:DSCW_47150 or dba:Dbac_1405 | -
2,3-Dehydroadipyl-Coa Hydratase | (3S)-3-Hydroxyadipyl-CoA <=> 5-Carboxy-2-pentenoyl-CoA + H2O | cytosol | 4.2.1.17 | dex:HWD60_13890 | -
3-Hydroxyadipyl-Coa Dehydrogenase | NAD + (3S)-3-Hydroxyadipyl-CoA <=> 3-Oxoadipyl-CoA + NADH + H+ | cytosol | 1.1.1.157, 1.1.1.35 | sans:DK43_05425 | -
2-hydroxy-6-ketononotrienedioate hydrolase | 2-Hydroxy-6-ketononatrienedioate + H2O => Oxopent-4-enoate + H+ + Fumarate | cytosol | 3.7.1.-, 3.7.1.14 | btf:YBT020_16225 | -
2-Hydroxy-6-Oxonona-2,4-Diene-1,9-Dioate Succinylhydrolase | 2-Hydroxy-6-oxonona-2,4-diene-1,9-dioate + H2O => Succinate + H+ + Oxopent-4-enoate | cytosol | 3.7.1.-, 3.7.1.14 | btf:YBT020_16225 | -
Phenylalanine Transaminase | L-Glutamate + Phenylpyruvate <=> 2-Oxoglutarate + L-Phenylalanine | cytosol | 2.6.1.1, 2.6.1.5, 2.6.1.57 | mdv:C5Q96_00430 | -
Caffeoyl-CoA O-methyltransferase | Caffeoyl-CoA + S-Adenosyl-L-methionine <=> Feruloyl-CoA + S-Adenosyl-homocysteine + H+ | cytosol | 2.1.1.104 | sgn:SGRA_1551 | -
Phenylpyruvate Carboxy-Lyase (Phenylacetaldehyde-Forming) | H+ + Phenylpyruvate => alpha-Tolualdehyde + CO2 | cytosol | 4.1.1.-, 4.1.1.43, 4.1.4.3 | - | -

Genes: tje:TJEJU_2939, sans:DK43_09700, vei:Veis_0353, fbt:D770_25305, lagg:B0E33_10030, dex:HWD60_13890, dwd:DSCW_47150, dba:Dbac_1405, sans:DK43_05425, btf:YBT020_16225, mdv:C5Q96_00430, sgn:SGRA_1551